AGORA2 Mycobacterium avium subsp paratuberculosis S397: NAD metabolism
Organism: Mycobacterium avium subsp paratuberculosis S397
21 reactions and 27 genes.
Reactions are grouped by the subsystem they have in other AGORA2 strains.

1. L-aspartate oxidase, EC 1.4.3.16
   L-aspartate + H2O + O2 -> Hydrogen peroxide + Ammonium + Oxaloacetate  (cytoplasm)
   Genes: WP_003876202.1 or MAPS_RS19915
   MetaNetX MNXR81763

2. L-aspartate oxidase, EC 1.4.3.16
   L-aspartate + Fumarate -> H+ + Iminoaspartate + Succinate  (cytoplasm)

3. quinolinate synthase, EC 4.1.99.-
   Dihydroxyacetone phosphate + Iminoaspartate -> 2 H2O + phosphate + quinolinate(2-)  (cytoplasm)
   Genes: 1010838.3.4002.peg
   MetaNetX MNXR84092

4. Nicotinate-Nucleotide Diphosphorylase (Carboxylating), EC 2.4.2.19
   2 H+ + 5-Phospho-alpha-D-ribose 1-diphosphate + quinolinate(2-) -> CO2 + Nicotinate D-ribonucleotide + Diphosphate  (cytoplasm)
   Genes: 1010838.3.4004.peg
   Rhea 12736; KEGG R03348; MetaNetX MNXR101980

5. Nicotinate-Nucleotide Adenylyltransferase, EC 2.7.7.1, 2.7.7.18
   ATP + H+ + Nicotinate D-ribonucleotide -> Deamino-NAD+ + Diphosphate  (cytoplasm)
   Genes: 1010838.3.3691_4.peg
   Rhea 22863; KEGG R03005; MetaNetX MNXR101978

6. NAD synthase (nh3), EC 6.3.1.5, 6.3.5.1
   ATP + Deamino-NAD+ + Ammonium -> AMP + H+ + NAD+ + Diphosphate  (cytoplasm)
   Genes: 1010838.3.3677.peg
   Rhea 21191; KEGG R00189; MetaNetX MNXR101897

7. NAD Synthase (Glutamine-Hydrolysing), EC 6.3.5.1
   ATP + Deamino-NAD+ + L-glutamine + H2O -> AMP + L-glutamate + H+ + NAD+ + Diphosphate  (cytoplasm)
   Genes: MAPS_RS18350
   Rhea 24387; KEGG R00257; MetaNetX MNXR97678

8. Nicotinate-nucleotide dimethylbenzimidazole phosphoribosyltransferase, EC 2.4.2.21
   5,6-Dimethylbenzimidazole + Nicotinate D-ribonucleotide -> N1-(5-Phospho-alpha-D-ribosyl)-5,6-dimethylbenzimidazole + H+ + Nicotinate  (cytoplasm)
   Genes: MAPS_RS00915 or WP_003872278.1
   MetaNetX MNXR3837

9. NAPRTase, EC 2.4.2.11
   H+ + Nicotinate + 5-Phospho-alpha-D-ribose 1-diphosphate -> Nicotinate D-ribonucleotide + Diphosphate  (cytoplasm)
   Genes: WP_003873200.1 or MAPS_RS05475
   MetaNetX MNXR101910

10. Nicotinamide-D-Ribonucleotide Amidohydrolase, EC 3.5.1.42
   H2O + NMN <-> Ammonium + Nicotinate D-ribonucleotide  (cytoplasm)
   Genes: MAPS_RS22280
   MetaNetX MNXR83456

11. nucleotide phosphatase, EC 2.4.2.1
   H+ + Nicotinate + alpha-D-Ribose 1-phosphate <-> Nicotinate D-ribonucleoside + phosphate  (cytoplasm)
   Genes: MAPS_RS11655 or WP_003874492.1
   MetaNetX MNXR3856

12. L-aspartate oxidase, EC 1.4.3.16
   L-aspartate + O2 -> Hydrogen peroxide + H+ + Iminoaspartate  (cytoplasm)
   Genes: 1010838.3.4003.peg
   MetaNetX MNXR81767

13. NAD Kinase, EC 2.7.1.23
   ATP + NAD+ -> ADP + H+ + NADP+  (cytoplasm)
   Genes: MAPS_RS20485
   Rhea 18632; KEGG R00104; MetaNetX MNXR101882

14. NAD kinase (dTTP), EC 2.7.1.23
   dTTP + NAD+ -> dTDP + H+ + NADP+  (cytoplasm)
   Genes: MAPS_RS20485
   MetaNetX MNXR94325

15. NADP phosphatase, EC 3.1.3.-, 3.1.3.1, 3.1.3.2
   H2O + NADP+ -> NAD+ + phosphate  (cytoplasm)
   Genes: WP_003874378.1

16. nicotinamide-nucleotide adenylyltransferase, EC 2.7.7.1, 2.7.7.18
   ATP + H+ + NMN -> NAD+ + Diphosphate  (cytoplasm)
   Genes: MAPS_RS18420
   Rhea 21363; KEGG R00137; MetaNetX MNXR95841

17. NMN phosphatase, EC 3.1.3.2
   ADP + H+ + NMN -> ATP + N-Ribosylnicotinamide  (cytoplasm)
   Genes: MAPS_RS14840
   MetaNetX MNXR4644

18. Purine-Nucleoside Phosphorylase, EC 2.4.2.-, 2.4.2.1
   phosphate + N-Ribosylnicotinamide <-> H+ + Nicotinamide + alpha-D-Ribose 1-phosphate  (cytoplasm)
   Genes: MAPS_RS11655 or WP_003874492.1
   KEGG R02294; MetaNetX MNXR103048

19. nicotinamidase, EC 3.5.1.19
   H2O + Nicotinamide -> Nicotinate + Ammonium  (cytoplasm)
   Genes: MAPS_RS18345 or MAPS_RS22575
   MetaNetX MNXR83458

20. NAD(P) transhydrogenase (B-specific), EC 1.6.1.1
   NAD+ + NADPH <-> NADH + NADP+  (cytoplasm)
   Genes: MAPS_RS15185 or MAPS_RS15190 or MAPS_RS10235 or MAPS_RS10240 or WP_003874195.1 or MAPS_RS10230
   MetaNetX MNXR3771

21. NAD(P) transhydrogenase, EC 1.6.1.1
   2 H+ [extracellular] + NADH [cytoplasm] + NADP+ [cytoplasm] -> 2 H+ [cytoplasm] + NAD+ [cytoplasm] + NADPH [cytoplasm]
   Genes: ((MAPS_RS10230 or WP_003874195.1) and (MAPS_RS10235 or MAPS_RS10240)) or MAPS_RS15190 or MAPS_RS15185
   MetaNetX MNXR5035